A KEGG organism pathway
Organism: Dyella thiooxydans (Prokaryotes > Bacteria > other Gammaproteobacteria > Dyella) (part 7 of 7)
Genes are placed on KEGG's reference pathway by orthology. The organism may not use every step.

[Further reactions]
* L-Glutamate 5-semialdehyde <=> L-Glutamate. L-Glutamate 5-semialdehyde + NAD+ + H2O <=> L-Glutamate + NADH + H+ (R00245, EC 1.2.1.88). Catalysed by 1-pyrroline-5-carboxylate dehydrogenase: ATSB10_15500; RHH-type transcriptional regulator, proline utilization regulon repressor / proline dehydrogenase / delta 1-pyrroline-5-carboxylate dehydrogenase: ATSB10_25870.
* 3'-Phosphoadenylyl sulfate <=> Adenylyl sulfate. 3'-Phosphoadenylyl sulfate + H2O <=> Adenylyl sulfate + Orthophosphate (R00508, EC 3.1.3.7). Catalysed by 3'(2'), 5'-bisphosphate nucleotidase: ATSB10_21560.
* sn-Glycerol 3-phosphate <=> Glycerone phosphate. sn-Glycerol 3-phosphate + NAD+ <=> Glycerone phosphate + NADH + H+ (R00842, EC 1.1.1.94). Catalysed by glycerol-3-phosphate dehydrogenase (NAD(P)+): ATSB10_26110.
* sn-Glycerol 3-phosphate <=> Glycerone phosphate. sn-Glycerol 3-phosphate + NADP+ <=> Glycerone phosphate + NADPH + H+ (R00844, EC 1.1.1.94). Catalysed by glycerol-3-phosphate dehydrogenase (NAD(P)+): ATSB10_26110.
* sn-Glycerol 3-phosphate <=> Glycerol. ATP + Glycerol <=> ADP + sn-Glycerol 3-phosphate (R00847, EC 2.7.1.30). Catalysed by glycerol kinase: ATSB10_37930.
* sn-Glycerol 3-phosphate <=> 1-Acyl-sn-glycerol 3-phosphate. Acyl phosphate + sn-Glycerol 3-phosphate <=> 1-Acyl-sn-glycerol 3-phosphate + Orthophosphate (R12241, EC 2.3.1.275). Catalysed by acyl phosphate:glycerol-3-phosphate acyltransferase: ATSB10_14240.
* 1-Organyl-2-lyso-sn-glycero-3-phosphocholine <=> 1-Radyl-2-acyl-sn-glycero-3-phosphocholine. 1-Radyl-2-acyl-sn-glycero-3-phosphocholine + H2O <=> 1-Organyl-2-lyso-sn-glycero-3-phosphocholine + Carboxylate (R07387, EC 3.1.1.4). Catalysed by phospholipase A1/A2: ATSB10_13040.
* 1,2-Diacyl-sn-glycerol <=> Phosphatidate. ATP + 1,2-Diacyl-sn-glycerol <=> ADP + Phosphatidate (R02240, EC 2.7.1.107). Catalysed by diacylglycerol kinase (ATP): ATSB10_21370.
* N-Acetyl-D-glucosamine 6-phosphate <=> D-Glucosamine 6-phosphate. N-Acetyl-D-glucosamine 6-phosphate + H2O <=> D-Glucosamine 6-phosphate + Acetate (R02059, EC 3.5.1.25). Catalysed by N-acetylglucosamine-6-phosphate deacetylase: ATSB10_31360.
* 3-(Methylthio)propanoate <=> 1,2-Dihydroxy-5-(methylthio)pent-1-en-3-one. 1,2-Dihydroxy-5-(methylthio)pent-1-en-3-one + Oxygen <=> 3-(Methylthio)propanoate + Formate + CO (R07363, EC 1.13.11.53). Catalysed by 1,2-dihydroxy-3-keto-5-methylthiopentene dioxygenase: ATSB10_07760.
* Globotriaosylceramide <=> Globoside. H2O + Globoside <=> N-Acetyl-D-galactosamine + Globotriaosylceramide (R05963, EC 3.2.1.52). Catalysed by hexosaminidase: ATSB10_31420.
* GM3 <=> GM2. GM2 + H2O <=> GM3 + N-Acetyl-D-galactosamine (R06004, EC 3.2.1.52). Catalysed by hexosaminidase: ATSB10_31420.
* CDP-diacylglycerol <=> Phosphatidylglycerophosphate. CDP-diacylglycerol + sn-Glycerol 3-phosphate <=> CMP + Phosphatidylglycerophosphate (R01801, EC 2.7.8.5). Catalysed by CDP-diacylglycerol---glycerol-3-phosphate 3-phosphatidyltransferase: ATSB10_06670.
* Phosphatidylglycerophosphate <=> Phosphatidylglycerol. Phosphatidylglycerophosphate + H2O <=> Phosphatidylglycerol + Orthophosphate (R02029, EC 3.1.3.27). Catalysed by phosphatidylglycerophosphatase A: ATSB10_21820.
* Cardiolipin <=> Phosphatidylglycerol. 2 Phosphatidylglycerol <=> Cardiolipin + Glycerol (R07390, EC 2.7.8.-). Catalysed by cardiolipin synthase A/B: ATSB10_08690, ATSB10_35150.
* Cardiolipin <=> Phosphatidylglycerol. Phosphatidylglycerol + Phosphatidylethanolamine <=> Cardiolipin + Ethanolamine (R11062, EC 2.7.8.-). Catalysed by cardiolipin synthase C: ATSB10_13920, ATSB10_30510.
* D-Glucose 6-phosphate <=> D-Glucose. ATP + D-Glucose <=> ADP + D-Glucose 6-phosphate (R00299, EC 2.7.1.2). Catalysed by glucokinase: ATSB10_26070, ATSB10_31400.
* D-Glucose 6-phosphate <=> D-Fructose 6-phosphate (R00771, EC 5.3.1.9). Catalysed by glucose-6-phosphate isomerase: ATSB10_00700.
* Lactosylceramide sulfate <=> Gangliotriaosylceramide-II3 sulfate. Gangliotriaosylceramide-II3 sulfate + H2O <=> Lactosylceramide sulfate + N-Acetyl-D-galactosamine (R12963, EC 3.2.1.52). Catalysed by hexosaminidase: ATSB10_31420.
* Glutathione <=> Cys-Gly. Glutathione + H2O <=> Cys-Gly + L-Glutamate (R00494, EC 3.4.19.13). Catalysed by gamma-glutamyltranspeptidase / glutathione hydrolase: ATSB10_16240.
* Cys-Gly <=> Glycine + L-Cysteine. Cys-Gly + H2O <=> L-Cysteine + Glycine (R00899, EC 3.4.11.1, 3.4.11.2). Catalysed by leucyl aminopeptidase: ATSB10_34490, ATSB10_36990; aminopeptidase N: ATSB10_30950.
* Glutathione <=> (5-L-Glutamyl)-L-amino acid. Glutathione + L-Amino acid <=> Cys-Gly + (5-L-Glutamyl)-L-amino acid (R01262, EC 2.3.2.2). Catalysed by gamma-glutamyltranspeptidase / glutathione hydrolase: ATSB10_16240.
* Glutathione <=> R-S-Glutathione. RX + Glutathione <=> Halide + R-S-Glutathione (R03522, EC 2.5.1.18). Catalysed by glutathione S-transferase: ATSB10_06220, ATSB10_14130, ATSB10_16950, ATSB10_17770, ATSB10_21510, ATSB10_24950, ATSB10_26420, ATSB10_26480, ATSB10_29630, ATSB10_32090, ATSB10_33700.
* R-S-Glutathione <=> R-S-Cysteinylglycine. R-S-Glutathione + H2O <=> R-S-Cysteinylglycine + L-Glutamate (R03916, EC 2.3.2.2). Catalysed by gamma-glutamyltranspeptidase / glutathione hydrolase: ATSB10_16240.
* R-S-Cysteinylglycine <=> S-Substituted L-cysteine. R-S-Cysteinylglycine + H2O <=> S-Substituted L-cysteine + Glycine (R04951, EC 3.4.11.1, 3.4.11.2). Catalysed by leucyl aminopeptidase: ATSB10_34490, ATSB10_36990; aminopeptidase N: ATSB10_30950.
* Glutathione <=> 5-Oxoproline + Cys-Gly. Glutathione <=> Cys-Gly + 5-Oxoproline (R11861, EC 4.3.2.7). Catalysed by glutathione-specific gamma-glutamylcyclotransferase: ATSB10_38000.
* Glutathione disulfide <=> Glutathione. Hydrogen peroxide + 2 Glutathione <=> Glutathione disulfide + 2 H2O (R00274, EC 1.11.1.9). Catalysed by glutathione peroxidase: ATSB10_13070.
* Glutathione disulfide <=> Glutathione. 2 Glutathione + ROOH <=> Glutathione disulfide + H2O + ROH (R12578, EC 1.11.1.27). Catalysed by glutaredoxin/glutathione-dependent peroxiredoxin: ATSB10_06010.
* Nitroalkane <=> Nitrite. Ethylnitronate + Oxygen + Reduced FMN <=> Acetaldehyde + Nitrite + FMN + H2O (R00025, EC 1.13.12.16). Catalysed by nitronate monooxygenase: ATSB10_04490.
* Peptide <=> L-Proline. Peptide + H2O <=> L-Proline + Peptide (R00135, EC 3.4.11.5). Catalysed by proline iminopeptidase: ATSB10_18400, ATSB10_20360, ATSB10_26460.
* 4-Hydroxy-2-oxoglutarate <=> Glyoxylate. 4-Hydroxy-2-oxoglutarate <=> Pyruvate + Glyoxylate (R00470, EC 4.1.3.42). Catalysed by 2-dehydro-3-deoxyphosphogluconate aldolase / (4S)-4-hydroxy-2-oxoglutarate aldolase: ATSB10_28380.
* L-Asparagine <=> L-Aspartate. L-Asparagine + H2O <=> L-Aspartate + Ammonia (R00485, EC 3.5.1.1). Catalysed by L-asparaginase: ATSB10_19680; L-asparaginase / beta-aspartyl-peptidase: ATSB10_21410.
* L-Asparagine <=> L-Aspartate. ATP + L-Aspartate + L-Glutamine + H2O <=> AMP + Diphosphate + L-Asparagine + L-Glutamate (R00578, EC 6.3.5.4). Catalysed by asparagine synthase (glutamine-hydrolysing): ATSB10_04700, ATSB10_09300, ATSB10_15070.
* ITP <=> IMP. ITP + H2O <=> IMP + Diphosphate (R00720, EC 3.6.1.66). Catalysed by XTP/dITP diphosphohydrolase: ATSB10_24150; nucleoside triphosphate diphosphatase: ATSB10_21550.
* ITP <=> IDP. ATP + IDP <=> ADP + ITP (R00722, EC 2.7.4.6). Catalysed by nucleoside-diphosphate kinase: ATSB10_10890.
* Ethanol <=> Acetaldehyde. Ethanol + NADP+ <=> Acetaldehyde + NADPH + H+ (R00746, EC 1.1.1.2). Catalysed by alcohol dehydrogenase (NADP+): ATSB10_10110; alcohol dehydrogenase (NADP+): ATSB10_08650.
* Ethanol <=> Acetaldehyde. Ethanol + NAD+ <=> Acetaldehyde + NADH + H+ (R00754, EC 1.1.1.1). Catalysed by S-(hydroxymethyl)glutathione dehydrogenase / alcohol dehydrogenase: ATSB10_32690; alcohol dehydrogenase, propanol-preferring: ATSB10_10310.
* D-Ribose <=> D-Ribose 5-phosphate. ATP + D-Ribose <=> ADP + D-Ribose 5-phosphate (R01051, EC 2.7.1.15). Catalysed by ribokinase: ATSB10_29240.
* ADP-ribose <=> D-Ribose 5-phosphate. ADP-ribose + H2O <=> AMP + D-Ribose 5-phosphate (R01054, EC 3.6.1.13, 3.6.1.-). Catalysed by ADP-ribose diphosphatase: ATSB10_19830; ADP compounds hydrolase: ATSB10_21570.
* 2-Oxosuccinamate <=> Oxaloacetate. 2-Oxosuccinamate + H2O <=> Oxaloacetate + Ammonia (R00348, EC 3.5.1.3). Catalysed by omega-amidase: ATSB10_06400.
* Acyl-[acyl-carrier protein] <=> trans-2,3-Dehydroacyl-[acyl-carrier protein]. Acyl-[acyl-carrier protein] + NADP+ <=> trans-2,3-Dehydroacyl-[acyl-carrier protein] + NADPH + H+ (R01404, EC 1.3.1.10). Catalysed by enoyl-[acyl-carrier protein] reductase I: ATSB10_09510.
* 1,4-beta-D-Xylan <=> D-Xylose. D-Xylose + 1,4-beta-D-Xylan <=> 1,4-beta-D-Xylan + H2O (R01433, EC 3.2.1.37). Catalysed by xylan 1,4-beta-xylosidase: ATSB10_09900, ATSB10_24940.
* D-Xylose <=> D-Xylonolactone. D-Xylose + NAD+ <=> D-Xylonolactone + NADH + H+ (R01429, EC 1.1.1.175). Catalysed by D-xylose 1-dehydrogenase: ATSB10_27670.
* D-Xylose <=> D-Xylulose (R01432, EC 5.3.1.5). Catalysed by xylose isomerase: ATSB10_09860.
* Cob(I)alamin <=> Cobamide coenzyme. ATP + Cob(I)alamin <=> Triphosphate + Cobamide coenzyme (R01492, EC 2.5.1.17). Catalysed by cob(I)alamin adenosyltransferase: ATSB10_22770.
* Deoxycytidine <=> dCMP. dCMP + H2O <=> Deoxycytidine + Orthophosphate (R01664, EC 3.1.3.5, 3.1.3.-). Catalysed by 5'-nucleotidase: ATSB10_11480; 5'/3'-nucleotidase: ATSB10_07990; pyrimidine 5'-nucleotidase: ATSB10_04820.
* Pyridoxal <=> Pyridoxine. Pyridoxine + NADP+ <=> Pyridoxal + NADPH + H+ (R01708, EC 1.1.1.65). Catalysed by pyridoxine 4-dehydrogenase: ATSB10_04390.
* Pyridoxal <=> Pyridoxamine. Pyridoxamine + H2O + Oxygen <=> Pyridoxal + Ammonia + Hydrogen peroxide (R01710, EC 1.4.3.5). Catalysed by pyridoxamine 5'-phosphate oxidase: ATSB10_37210.
* Pyridoxal <=> Pyridoxine. Pyridoxine + Oxygen <=> Pyridoxal + Hydrogen peroxide (R01711, EC 1.4.3.5). Catalysed by pyridoxamine 5'-phosphate oxidase: ATSB10_37210.
* (R)-S-Lactoylglutathione <=> (R)-Lactate. (R)-S-Lactoylglutathione + H2O <=> Glutathione + (R)-Lactate (R01736, EC 3.1.2.6). Catalysed by hydroxyacylglutathione hydrolase: ATSB10_08140.
* 2-Keto-D-gluconic acid <=> D-Gluconic acid. D-Gluconic acid + NADP+ <=> 2-Keto-D-gluconic acid + NADPH + H+ (R01739, EC 1.1.1.215). Catalysed by glyoxylate/hydroxypyruvate/2-ketogluconate reductase: ATSB10_03320.
* O-Acetyl-L-homoserine <=> L-Homoserine. Acetyl-CoA + L-Homoserine <=> CoA + O-Acetyl-L-homoserine (R01776, EC 2.3.1.31). Catalysed by homoserine O-acetyltransferase/O-succinyltransferase: ATSB10_07270, ATSB10_36690.
* O-Acetyl-L-homoserine <=> L-Homocysteine. O-Acetyl-L-homoserine + Thiosulfate + Thioredoxin + H+ <=> L-Homocysteine + Sulfite + Thioredoxin disulfide + Acetate (R02026). Catalysed by cystathionine gamma-synthase: ATSB10_36700.
* Arachidonate <=> Phosphatidylcholine. Phosphatidylcholine + H2O <=> 1-Acyl-sn-glycero-3-phosphocholine + Arachidonate (R01317, EC 3.1.1.4). Catalysed by phospholipase A1/A2: ATSB10_13040.
* Nicotinamide-beta-riboside <=> Nicotinamide D-ribonucleotide. Nicotinamide D-ribonucleotide + H2O <=> Nicotinamide-beta-riboside + Orthophosphate (R02323, EC 3.1.3.5). Catalysed by 5'-nucleotidase: ATSB10_11480; 5'/3'-nucleotidase: ATSB10_07990.
* Nicotinamide D-ribonucleotide <=> NAD+. NAD+ + H2O <=> AMP + Nicotinamide D-ribonucleotide (R00103, EC 3.6.1.22, 3.6.1.9). Catalysed by NAD+ diphosphatase: ATSB10_27300; nucleoside triphosphate diphosphatase: ATSB10_21550.
* Nicotinamide D-ribonucleotide <=> NAD+. ATP + Nicotinamide D-ribonucleotide <=> Diphosphate + NAD+ (R00137, EC 2.7.7.1, 2.7.7.18). Catalysed by nicotinate-nucleotide adenylyltransferase: ATSB10_17080; bifunctional NMN adenylyltransferase/nudix hydrolase: ATSB10_30130.
* Nicotinamide D-ribonucleotide <=> Nicotinamide. Nicotinamide D-ribonucleotide + Diphosphate <=> Nicotinamide + 5-Phospho-alpha-D-ribose 1-diphosphate (R01271, EC 2.4.2.12). Catalysed by nicotinamide phosphoribosyltransferase: ATSB10_30140.
* Nicotinamide D-ribonucleotide <=> Nicotinate D-ribonucleotide. Nicotinamide D-ribonucleotide + H2O <=> Nicotinate D-ribonucleotide + Ammonia (R02322, EC 3.5.1.42). Catalysed by nicotinamide-nucleotide amidase: ATSB10_12660.
* Deoxycytidine <=> Deoxyuridine. Deoxycytidine + H2O <=> Deoxyuridine + Ammonia (R02485, EC 3.5.4.5). Catalysed by cytidine deaminase: ATSB10_19800.
* Deoxyuridine <=> dUMP. ATP + Deoxyuridine <=> ADP + dUMP (R02099, EC 2.7.1.21). Catalysed by thymidine kinase: ATSB10_26270.
* Deoxyuridine <=> dUMP. dUMP + H2O <=> Deoxyuridine + Orthophosphate (R02102, EC 3.1.3.5, 3.1.3.-). Catalysed by 5'-nucleotidase: ATSB10_11480; 5'/3'-nucleotidase: ATSB10_07990; pyrimidine 5'-nucleotidase: ATSB10_04820.
* (R)-S-Lactoylglutathione <=> Methylglyoxal. (R)-S-Lactoylglutathione <=> Glutathione + Methylglyoxal (R02530, EC 4.4.1.5). Catalysed by lactoylglutathione lyase: ATSB10_17300, ATSB10_34240.
* beta-D-Fructose 6-phosphate <=> alpha-D-Glucose 6-phosphate. alpha-D-Glucose 6-phosphate <=> beta-D-Fructose 6-phosphate (R02740, EC 5.3.1.9). Catalysed by glucose-6-phosphate isomerase: ATSB10_00700.
* 2-Deoxy-D-ribose 5-phosphate <=> Deoxyribose. 2-Deoxy-D-ribose 5-phosphate + ADP <=> Deoxyribose + ATP (R02750, EC 2.7.1.15). Catalysed by ribokinase: ATSB10_29240.
* 3-Oxoacyl-[acyl-carrier protein] <=> (3R)-3-Hydroxyacyl-[acyl-carrier protein]. (3R)-3-Hydroxyacyl-[acyl-carrier protein] + NADP+ <=> 3-Oxoacyl-[acyl-carrier protein] + NADPH + H+ (R02767, EC 1.1.1.100). Catalysed by 3-oxoacyl-[acyl-carrier protein] reductase: ATSB10_04400, ATSB10_05620, ATSB10_15370, ATSB10_16760, ATSB10_30670.
* (3R)-3-Hydroxyacyl-[acyl-carrier protein] <=> trans-2,3-Dehydroacyl-[acyl-carrier protein]. (3R)-3-Hydroxyacyl-[acyl-carrier protein] <=> trans-2,3-Dehydroacyl-[acyl-carrier protein] + H2O (R10208, EC 4.2.1.59). Catalysed by 3-hydroxyacyl-[acyl-carrier protein] dehydratase / trans-2-decenoyl-[acyl-carrier protein] isomerase: ATSB10_27980; 3-hydroxyacyl-[acyl-carrier-protein] dehydratase: ATSB10_15310, ATSB10_18770, ATSB10_27090.
* UDP-N-acetylmuramoyl-L-alanyl-gamma-D-glutamyl-L-lysine <=> UDPMurNAc(oyl-L-Ala-D-gamma-Glu-L-Lys-D-Ala-D-Ala). ATP + UDP-N-acetylmuramoyl-L-alanyl-gamma-D-glutamyl-L-lysine + D-Alanyl-D-alanine <=> ADP + Orthophosphate + UDPMurNAc(oyl-L-Ala-D-gamma-Glu-L-Lys-D-Ala-D-Ala) (R04573, EC 6.3.2.10). Catalysed by UDP-N-acetylmuramoyl-tripeptide--D-alanyl-D-alanine ligase: ATSB10_22970.
* UDPMurNAc(oyl-L-Ala-D-gamma-Glu-L-Lys-D-Ala-D-Ala) <=> MurAc(oyl-L-Ala-D-gamma-Glu-L-Lys-D-Ala-D-Ala)-diphospho-undecaprenol. UDPMurNAc(oyl-L-Ala-D-gamma-Glu-L-Lys-D-Ala-D-Ala) + di-trans,poly-cis-Undecaprenyl phosphate <=> UMP + MurAc(oyl-L-Ala-D-gamma-Glu-L-Lys-D-Ala-D-Ala)-diphospho-undecaprenol (R05629, EC 2.7.8.13). Catalysed by phospho-N-acetylmuramoyl-pentapeptide-transferase: ATSB10_22960.
* MurAc(oyl-L-Ala-D-gamma-Glu-L-Lys-D-Ala-D-Ala)-diphospho-undecaprenol <=> Undecaprenyl-diphospho-N-acetylmuramoyl-(N-acetylglucosamine)-L-alanyl-gamma-D-glutamyl-L-lysyl-D-alanyl-D-alanine. MurAc(oyl-L-Ala-D-gamma-Glu-L-Lys-D-Ala-D-Ala)-diphospho-undecaprenol + UDP-N-acetyl-alpha-D-glucosamine <=> Undecaprenyl-diphospho-N-acetylmuramoyl-(N-acetylglucosamine)-L-alanyl-gamma-D-glutamyl-L-lysyl-D-alanyl-D-alanine + UDP (R05662, EC 2.4.1.227). Catalysed by UDP-N-acetylglucosamine--N-acetylmuramyl-(pentapeptide) pyrophosphoryl-undecaprenol N-acetylglucosamine transferase: ATSB10_22940.
* XTP <=> Xanthosine 5'-phosphate. XTP + H2O <=> Xanthosine 5'-phosphate + Diphosphate (R02720, EC 3.6.1.66). Catalysed by XTP/dITP diphosphohydrolase: ATSB10_24150.
* Pantetheine <=> Pantetheine 4'-phosphate. ATP + Pantetheine <=> ADP + Pantetheine 4'-phosphate (R02971, EC 2.7.1.33). Catalysed by type III pantothenate kinase: ATSB10_35560.
* Leukotriene B4 <=> Leukotriene A4. Leukotriene A4 + H2O <=> Leukotriene B4 (R03057, EC 3.3.2.6). Catalysed by leukotriene-A4 hydrolase: ATSB10_26490.
* UDP-N-acetylmuramoyl-L-alanine <=> UDP-N-acetylmuramate. ATP + UDP-N-acetylmuramate + L-Alanine <=> ADP + Orthophosphate + UDP-N-acetylmuramoyl-L-alanine (R03193, EC 6.3.2.8). Catalysed by UDP-N-acetylmuramate--alanine ligase: ATSB10_22930.
* O-Acetyl-L-homoserine <=> L-Cystathionine. O-Acetyl-L-homoserine + L-Cysteine <=> L-Cystathionine + Acetate (R03217, EC 2.5.1.48). Catalysed by cystathionine gamma-synthase: ATSB10_36700.
* 2-Carboxy-2,5-dihydro-5-oxofuran-2-acetate <=> 2-Oxo-2,3-dihydrofuran-5-acetate. 2-Carboxy-2,5-dihydro-5-oxofuran-2-acetate <=> 2-Oxo-2,3-dihydrofuran-5-acetate + CO2 (R03470, EC 4.1.1.44). Catalysed by 4-carboxymuconolactone decarboxylase: ATSB10_04080.
* 2',3'-Cyclic AMP <=> 3'-AMP. 2',3'-Cyclic AMP + H2O <=> 3'-AMP (R03537, EC 3.1.4.16). Catalysed by 2',3'-cyclic-nucleotide 2'-phosphodiesterase / 3'-nucleotidase: ATSB10_31320.
* 3'-AMP <=> Adenosine. 3'-AMP + H2O <=> Adenosine + Orthophosphate (R01562, EC 3.1.3.6). Catalysed by 2',3'-cyclic-nucleotide 2'-phosphodiesterase / 3'-nucleotidase: ATSB10_31320; 5'/3'-nucleotidase: ATSB10_07990.
* 2',3'-Cyclic UMP <=> 3'-UMP. 2',3'-Cyclic UMP + H2O <=> 3'-UMP (R03538, EC 3.1.4.16). Catalysed by 2',3'-cyclic-nucleotide 2'-phosphodiesterase / 3'-nucleotidase: ATSB10_31320.
* 3'-UMP <=> Uridine. 3'-UMP + H2O <=> Uridine + Orthophosphate (R01877, EC 3.1.3.6). Catalysed by 2',3'-cyclic-nucleotide 2'-phosphodiesterase / 3'-nucleotidase: ATSB10_31320; 5'/3'-nucleotidase: ATSB10_07990.
* Carbamate <=> Carbamoyl phosphate. ATP + Carbamate <=> ADP + Carbamoyl phosphate (R01395, EC 6.3.5.5). Catalysed by carbamoyl-phosphate synthase large subunit: ATSB10_11290; carbamoyl-phosphate synthase small subunit: ATSB10_11300.
* L-Selenocysteine <=> L-Alanine + Hydrogen selenide. L-Selenocysteine + Reduced acceptor <=> Hydrogen selenide + L-Alanine + Acceptor (R03599, EC 4.4.1.16). Catalysed by cysteine desulfurase / selenocysteine lyase: ATSB10_17920.
* Linoleate <=> Phosphatidylcholine. Phosphatidylcholine + H2O <=> 1-Acyl-sn-glycero-3-phosphocholine + Linoleate (R07064, EC 3.1.1.4). Catalysed by phospholipase A1/A2: ATSB10_13040.
* Glutaminyl-tRNA <=> L-Glutamine. ATP + L-Glutamine + tRNA(Gln) <=> AMP + Diphosphate + Glutaminyl-tRNA (R03652, EC 6.1.1.18). Catalysed by glutaminyl-tRNA synthetase: ATSB10_37690.
* Phylloquinone <=> Phylloquinol. Phylloquinone + NADH + H+ <=> Phylloquinol + NAD+ (R03816, EC 1.6.5.2). Catalysed by NAD(P)H dehydrogenase (quinone): ATSB10_19650.
* 2',3'-Cyclic CMP <=> 3'-CMP. 2',3'-Cyclic CMP + H2O <=> 3'-CMP (R03929, EC 3.1.4.16). Catalysed by 2',3'-cyclic-nucleotide 2'-phosphodiesterase / 3'-nucleotidase: ATSB10_31320.
* 3'-CMP <=> Cytidine. 3'-CMP + H2O <=> Cytidine + Orthophosphate (R02370, EC 3.1.3.6). Catalysed by 2',3'-cyclic-nucleotide 2'-phosphodiesterase / 3'-nucleotidase: ATSB10_31320; 5'/3'-nucleotidase: ATSB10_07990.
* 2-Hydroxyglutarate <=> 2-Hydroxyglutaryl-CoA. Acetyl-CoA + 2-Hydroxyglutarate <=> Acetate + 2-Hydroxyglutaryl-CoA (R04000, EC 2.8.3.12). Catalysed by glutaconate CoA-transferase, subunit A: ATSB10_15510; glutaconate CoA-transferase, subunit B: ATSB10_15520.
* 3-Hydroxyisovaleryl-CoA <=> 3-Methylcrotonyl-CoA. 3-Hydroxyisovaleryl-CoA <=> 3-Methylcrotonyl-CoA + H2O (R04137, EC 4.2.1.17). Catalysed by 3-hydroxyacyl-CoA dehydrogenase / enoyl-CoA hydratase / 3-hydroxybutyryl-CoA epimerase: ATSB10_08280.
* Globoside <=> alpha-D-Galactosyl-(1->4)-beta-D-galactosyl-(1->4)-beta-D-glucosyl-(1<->1)-ceramide. alpha-D-Galactosyl-(1->4)-beta-D-galactosyl-(1->4)-beta-D-glucosyl-(1<->1)-ceramide + N-Acetyl-D-galactosamine <=> Globoside + H2O (R04184, EC 3.2.1.52). Catalysed by hexosaminidase: ATSB10_31420.
* (2S,3S)-3-Hydroxy-2-methylbutanoyl-CoA <=> 2-Methylacetoacetyl-CoA. (2S,3S)-3-Hydroxy-2-methylbutanoyl-CoA + NAD+ <=> 2-Methylacetoacetyl-CoA + NADH + H+ (R04203, EC 1.1.1.35). Catalysed by 3-hydroxyacyl-CoA dehydrogenase / enoyl-CoA hydratase / 3-hydroxybutyryl-CoA epimerase: ATSB10_08280.
* (2S,3S)-3-Hydroxy-2-methylbutanoyl-CoA <=> 2-Methylbut-2-enoyl-CoA. (2S,3S)-3-Hydroxy-2-methylbutanoyl-CoA <=> 2-Methylbut-2-enoyl-CoA + H2O (R04204, EC 4.2.1.17). Catalysed by 3-hydroxyacyl-CoA dehydrogenase / enoyl-CoA hydratase / 3-hydroxybutyryl-CoA epimerase: ATSB10_08280.
* 2-Methylbut-2-enoyl-CoA <=> (S)-2-Methylbutanoyl-CoA. (S)-2-Methylbutanoyl-CoA + Acceptor <=> 2-Methylbut-2-enoyl-CoA + Reduced acceptor (R03172, EC 1.3.8.7). Catalysed by acyl-CoA dehydrogenase: ATSB10_13660.
* O-1-Alk-1-enyl-2-acyl-sn-glycero-3-phosphoethanolamine <=> 1-Alkenyl-2-acylglycerol. O-1-Alk-1-enyl-2-acyl-sn-glycero-3-phosphoethanolamine + H2O <=> 1-Alkenyl-2-acylglycerol + Ethanolamine phosphate (R07381, EC 3.1.4.3). Catalysed by phospholipase C: ATSB10_34810.
* N-Acetyl-D-galactosaminyl-(N-acetylneuraminyl)-D-galactosyl-D-glucosylceramide <=> GM3. N-Acetyl-D-galactosaminyl-(N-acetylneuraminyl)-D-galactosyl-D-glucosylceramide + H2O <=> GM3 + N-Acetyl-D-galactosamine (R04586, EC 3.2.1.52). Catalysed by hexosaminidase: ATSB10_31420.
* Phenylpropanoate <=> cis-3-(Carboxy-ethyl)-3,5-cyclo-hexadiene-1,2-diol. Phenylpropanoate + Oxygen + NADH + H+ <=> cis-3-(Carboxy-ethyl)-3,5-cyclo-hexadiene-1,2-diol + NAD+ (R06782, EC 1.14.12.19). Catalysed by 3-phenylpropionate/trans-cinnamate dioxygenase ferredoxin component: ATSB10_17600.
* Se-Methyl-L-selenocysteine <=> Methaneselenol. Se-Methyl-L-selenocysteine + H2O <=> Pyruvate + Ammonia + Methaneselenol (R09366, EC 4.4.1.1). Catalysed by cystathionine gamma-lyase: ATSB10_36180.
* L-Selenocysteine <=> L-Selenocystathionine. O-Phosphorylhomoserine + L-Selenocysteine <=> L-Selenocystathionine + Orthophosphate (R04944, EC 2.5.1.48). Catalysed by cystathionine gamma-synthase: ATSB10_36700.
* Selenohomocysteine <=> L-Selenomethionine. Selenohomocysteine + 5-Methyltetrahydropteroyltri-L-glutamate <=> L-Selenomethionine + Tetrahydropteroyltri-L-glutamate (R09365, EC 2.1.1.13). Catalysed by 5-methyltetrahydrofolate--homocysteine methyltransferase: ATSB10_11580, ATSB10_11590.
* L-Selenomethionine <=> Methaneselenol. L-Selenomethionine + H2O <=> Methaneselenol + Ammonia + 2-Oxobutanoate (R04770, EC 4.4.1.1, 4.4.1.11). Catalysed by cystathionine gamma-lyase: ATSB10_36180; methionine-gamma-lyase: ATSB10_26290.
* L-Selenomethionine <=> Selenomethionyl-tRNA(Met). ATP + L-Selenomethionine + tRNA(Met) <=> AMP + Diphosphate + Selenomethionyl-tRNA(Met) (R04773, EC 6.1.1.10). Catalysed by methionyl-tRNA synthetase: ATSB10_03040.
* L-Selenocysteine <=> L-Selenocystathionine. O-Succinyl-L-homoserine + L-Selenocysteine <=> L-Selenocystathionine + Succinate (R04946, EC 2.5.1.48). Catalysed by cystathionine gamma-synthase: ATSB10_36700.
* GA2 <=> Lactosylceramide. GA2 + H2O <=> Lactosylceramide + N-Acetyl-D-galactosamine (R03492, EC 3.2.1.52). Catalysed by hexosaminidase: ATSB10_31420.
* 2',3'-Cyclic GMP <=> Guanosine 3'-phosphate. 2',3'-Cyclic GMP + H2O <=> Guanosine 3'-phosphate (R05135, EC 3.1.4.16). Catalysed by 2',3'-cyclic-nucleotide 2'-phosphodiesterase / 3'-nucleotidase: ATSB10_31320.
* Guanosine 3'-phosphate <=> Guanosine. Guanosine 3'-phosphate + H2O <=> Guanosine + Orthophosphate (R02148, EC 3.1.3.6). Catalysed by 2',3'-cyclic-nucleotide 2'-phosphodiesterase / 3'-nucleotidase: ATSB10_31320; 5'/3'-nucleotidase: ATSB10_07990.
* Ethanol <=> Acetaldehyde. Ethanol + 2 Ferricytochrome c <=> 2 Ferrocytochrome c + Acetaldehyde + 2 H+ (R05198, EC 1.1.2.8). Catalysed by alcohol dehydrogenase (cytochrome c): ATSB10_32210.
* trans-3-Chloroallyl aldehyde <=> trans-3-Chloro-2-propene-1-ol. trans-3-Chloro-2-propene-1-ol + NAD+ <=> trans-3-Chloroallyl aldehyde + NADH + H+ (R05233, EC 1.1.1.1). Catalysed by S-(hydroxymethyl)glutathione dehydrogenase / alcohol dehydrogenase: ATSB10_32690; alcohol dehydrogenase, propanol-preferring: ATSB10_10310.
* cis-3-Chloroallyl aldehyde <=> cis-3-Chloro-2-propene-1-ol. cis-3-Chloro-2-propene-1-ol + NAD+ <=> cis-3-Chloroallyl aldehyde + NADH + H+ (R05234, EC 1.1.1.1). Catalysed by S-(hydroxymethyl)glutathione dehydrogenase / alcohol dehydrogenase: ATSB10_32690; alcohol dehydrogenase, propanol-preferring: ATSB10_10310.
* Chloroacetaldehyde <=> 2-Chloroethanol. 2-Chloroethanol + 2 Ferricytochrome c <=> Chloroacetaldehyde + 2 Ferrocytochrome c + 2 H+ (R05285, EC 1.1.2.8). Catalysed by alcohol dehydrogenase (cytochrome c): ATSB10_32210.
* L-Allothreonine <=> Glycine. L-Allothreonine <=> Glycine + Acetaldehyde (R06171, EC 4.1.2.48). Catalysed by threonine aldolase: ATSB10_37030.
* 1-(1-Alkenyl)-sn-glycero-3-phosphoethanolamine <=> O-1-Alk-1-enyl-2-acyl-sn-glycero-3-phosphoethanolamine. O-1-Alk-1-enyl-2-acyl-sn-glycero-3-phosphoethanolamine + H2O <=> 1-(1-Alkenyl)-sn-glycero-3-phosphoethanolamine + Carboxylate (R07379, EC 3.1.1.4). Catalysed by phospholipase A1/A2: ATSB10_13040.
* Linamarin <=> Acetone cyanohydrin. Linamarin + H2O <=> Acetone cyanohydrin + beta-D-Glucose (R10040, EC 3.2.1.21). Catalysed by beta-glucosidase: ATSB10_09950, ATSB10_14000, ATSB10_14740, ATSB10_27870, ATSB10_28150; beta-glucosidase: ATSB10_26060.
* (S)-2-Aminobutanoate <=> 2-Oxobutanoate. (S)-2-Aminobutanoate + 2-Oxoglutarate <=> 2-Oxobutanoate + L-Glutamate (R10991, EC 2.6.1.42). Catalysed by branched-chain amino acid aminotransferase: ATSB10_23460, ATSB10_31230.
* (S)-2-Aminobutanoate <=> gamma-L-Glutamyl-L-2-aminobutyrate. ATP + L-Glutamate + (S)-2-Aminobutanoate <=> ADP + Orthophosphate + gamma-L-Glutamyl-L-2-aminobutyrate (R10993, EC 6.3.2.2). Catalysed by glutamate---cysteine ligase: ATSB10_25330.
* gamma-L-Glutamyl-L-2-aminobutyrate <=> Ophthalmate. ATP + gamma-L-Glutamyl-L-2-aminobutyrate + Glycine <=> ADP + Orthophosphate + Ophthalmate (R10994, EC 6.3.2.3). Catalysed by glutathione synthase: ATSB10_21690.
* H. pylori KDO2-lipid IVA <=> Stearoyl-KDO2-lipid IVA. Octadecanoyl-[acyl-carrier protein] + H. pylori KDO2-lipid IVA <=> Stearoyl-KDO2-lipid IVA + Acyl-carrier protein (R12193, EC 2.3.1.-). Catalysed by Kdo2-lipid IVA lauroyltransferase/acyltransferase: ATSB10_27520, ATSB10_34000.
* UDP-N-acetylmuramoyl-L-alanine <=> UDP-N-acetyl-alpha-D-muramoyl-L-alanyl-L-glutamate. ATP + UDP-N-acetylmuramoyl-L-alanine + L-Glutamate <=> ADP + Orthophosphate + UDP-N-acetyl-alpha-D-muramoyl-L-alanyl-L-glutamate (R12272, EC 6.3.2.53). Catalysed by UDP-N-acetylmuramoyl-L-alanine---L-glutamate ligase: ATSB10_38180.
* UDP-N-acetyl-alpha-D-muramoyl-L-alanyl-L-glutamate <=> UDP-N-acetylmuramoyl-L-alanyl-D-glutamate. ATP + UDP-N-acetyl-alpha-D-muramoyl-L-alanyl-L-glutamate + H2O <=> AMP + Diphosphate + UDP-N-acetylmuramoyl-L-alanyl-D-glutamate (R12271, EC 5.1.1.23). Catalysed by UDP-N-acetyl-alpha-D-muramoyl-L-alanyl-L-glutamate epimerase: ATSB10_38170.
* Daidzin <=> Daidzein. Daidzin + H2O <=> Daidzein + beta-D-Glucose (R13051, EC 3.2.1.21). Catalysed by beta-glucosidase: ATSB10_09950, ATSB10_14000, ATSB10_14740, ATSB10_27870, ATSB10_28150; beta-glucosidase: ATSB10_26060.
* Acyl-[acyl-carrier protein] + Malonyl-[acyl-carrier protein] <=> 3-Oxoacyl-[acyl-carrier protein] + CO2 + Acyl-carrier protein (R02768, EC 2.3.1.179, 2.3.1.41). Catalysed by 3-oxoacyl-[acyl-carrier-protein] synthase I: ATSB10_15260, ATSB10_15350, ATSB10_27030, ATSB10_27990; 3-oxoacyl-[acyl-carrier-protein] synthase II: ATSB10_05650, ATSB10_15250.

[Other genes on the map]
* ATSB10_23420: cytochrome oxidase subunit I [K00404; EC 7.1.1.9]
* ATSB10_28110: cytochrome oxidase subunit I [K00404; EC 7.1.1.9]
* ATSB10_23410: hypothetical protein [K00405]
* ATSB10_28100: peptidase S41 [K00405]
* ATSB10_23390: hypothetical protein [K00406]
* ATSB10_28080: cytochrome-cbb3 oxidase subunit III [K00406]
* ATSB10_23400: hypothetical protein [K00407]
* ATSB10_28090: cytochrome C oxidase [K00407]
* ATSB10_20900: ubiquinol-cytochrome C reductase [K00411; EC 7.1.1.8]
* ATSB10_20890: cytochrome B [K00412]
* ATSB10_20880: cytochrome C [K00413]
* ATSB10_02390: hypothetical protein [K00507; EC 1.14.19.1]
* ATSB10_26190: aminotransferase [K00507; EC 1.14.19.1]
* ATSB10_09420: hypothetical protein [K02108]
* ATSB10_27220: F0F1 ATP synthase subunit A [K02108]
* ATSB10_09400: hypothetical protein [K02109]
* ATSB10_27200: F0F1 ATP synthase subunit B [K02109]
* ATSB10_09410: F0F1 ATP synthase subunit C [K02110]
* ATSB10_27210: F0F1 ATP synthase subunit C [K02110]
* ATSB10_09390: H+-transporting two-stor ATPase [K02111; EC 7.1.2.2, 7.2.2.1]
* ATSB10_27180: F0F1 ATP synthase subunit alpha [K02111; EC 7.1.2.2, 7.2.2.1]
* ATSB10_09460: F0F1 ATP synthase subunit beta [K02112; EC 7.1.2.2, 7.2.2.1]
* ATSB10_27160: F0F1 ATP synthase subunit beta [K02112; EC 7.1.2.2, 7.2.2.1]
* ATSB10_27190: F0F1 ATP synthase subunit delta [K02113]
* ATSB10_09450: hypothetical protein [K02114]
* ATSB10_27150: F0F1 ATP synthase subunit epsilon [K02114]
* ATSB10_09380: hypothetical protein [K02115]
* ATSB10_27170: F0F1 ATP synthase subunit gamma [K02115]
* ATSB10_25840: cytochrome oxidase subunit I [K02274; EC 7.1.1.9]
* ATSB10_25850: cytochrome C oxidase subunit II [K02275; EC 7.1.1.9]
* ATSB10_25820: MFS transporter [K02276; EC 7.1.1.9]
* ATSB10_04630: cytochrome-c oxidase [K02299]
* ATSB10_07870: cytochrome-c oxidase [K02299]
* ATSB10_04640: cytochrome-c oxidase [K02300]
* ATSB10_07880: cytochrome-c oxidase [K02300]
* ATSB10_22990: cell division protein [K03587; EC 3.4.16.4]
* ATSB10_36470: peptidoglycan transglycosylase [K03814; EC 2.4.99.28]
* ATSB10_38350: penicillin-binding protein 1B [K05365; EC 2.4.99.28, 3.4.16.4]
* ATSB10_23970: penicillin-binding protein 1A [K05366; EC 2.4.99.28, 3.4.16.4]
* ATSB10_14110: penicillin-binding protein 1C [K05367; EC 2.4.99.28]
* ATSB10_34360: penicillin-binding protein 2 [K05515; EC 3.4.16.4]
* ATSB10_23150: serine-type D-Ala-D-Ala carboxypeptidase [K07258; EC 3.4.16.4]
* ATSB10_34400: D-alanyl-D-alanine carboxypeptidase [K07258; EC 3.4.16.4]
* ATSB10_13060: serine-type D-Ala-D-Ala carboxypeptidase [K07259; EC 3.4.16.4, 3.4.21.-]
* ATSB10_32680: hypothetical protein [K08738]
* ATSB10_32670: hypothetical protein [K16254]
* ATSB10_22580: N-acylglucosamine 2-epimerase [K29027; EC 5.3.1.7]
* ATSB10_10760: hypothetical protein [K29029; EC 5.3.2.2]

The pathway described above: Metabolic pathways - Dyella thiooxydans
KEGG pathway dtx01100

[Modules complete in this genome]
* Valine/isoleucine biosynthesis, pyruvate => valine / 2-oxobutanoate => isoleucine (M00019)
* Shikimate pathway, phosphoenolpyruvate + erythrose-4P => chorismate (M00022)
* Tryptophan biosynthesis, chorismate => tryptophan (M00023)
* Phenylalanine biosynthesis, chorismate => phenylpyruvate => phenylalanine (M00024)
* Riboflavin biosynthesis, plants and bacteria, GTP => riboflavin/FMN/FAD (M00125)
* Tetrahydrofolate biosynthesis, GTP => THF (M00126)
* Histidine biosynthesis, PRPP => histidine (M00026)
* Ornithine biosynthesis, glutamate => ornithine (M00028)
* Methionine degradation (M00035)
* De novo purine biosynthesis, PRPP + glutamine => IMP (M00048)
* Adenine ribonucleotide biosynthesis, IMP => ADP,ATP (M00049)
* Guanine ribonucleotide biosynthesis, IMP => GDP,GTP (M00050)
* Pyrimidine ribonucleotide biosynthesis, UMP => UDP/UTP,CDP/CTP (M00052)
* Cytochrome c oxidase, cbb3-type (M00156)
* Deoxyribonucleotide biosynthesis, ADP/GDP/CDP/UDP => dATP/dGTP/dCTP/dUTP (M00053)
* Methionine salvage pathway (M00034)
* Leucine degradation, leucine => acetoacetate + acetyl-CoA (M00036)
* beta-Oxidation, acyl-CoA synthesis (M00086)
* CMP-KDO biosynthesis, ribulose-5P => CMP-KDO (M00063)
* Cysteine biosynthesis, homocysteine + serine => cysteine (M00338)
* Tyrosine degradation, tyrosine => homogentisate (M00044)
* Histidine degradation, histidine => N-formiminoglutamate => glutamate (M00045)
* NADH:quinone oxidoreductase, prokaryotes (M00144)
* Succinate dehydrogenase, prokaryotes (M00149)
* Citrate cycle, first carbon oxidation, oxaloacetate => 2-oxoglutarate (M00010)
* Citrate cycle, second carbon oxidation, 2-oxoglutarate => oxaloacetate (M00011)
* Glyoxylate cycle (M00012)
* Glycolysis, core module involving three-carbon compounds (M00002)
* Gluconeogenesis, oxaloacetate => fructose-6P (M00003)
* Pentose phosphate pathway (Pentose phosphate cycle) (M00004)
* PRPP biosynthesis, ribose-5P => PRPP (M00005)
* Pentose phosphate pathway, oxidative phase, glucose-6P => ribulose-5P (M00006)
* Glycolysis (Embden-Meyerhof pathway), glucose => pyruvate (M00001)
* Glutathione biosynthesis, glutamate => glutathione (M00118)
* Pantothenate biosynthesis, valine/L-aspartate => pantothenate (M00119)
* Pentose phosphate pathway, non-oxidative phase, fructose-6P => ribose-5P (M00007)
* Entner-Doudoroff pathway, glucose-6P => glyceraldehyde-3P + pyruvate (M00008)
* Citrate cycle (TCA cycle, Krebs cycle) (M00009)
* Proline biosynthesis, glutamate => proline (M00015)
* Lysine biosynthesis, succinyl-DAP pathway, aspartate => lysine (M00016)
* Threonine biosynthesis, aspartate => homoserine => threonine (M00018)
* Coenzyme A biosynthesis, pantothenate => CoA (M00120)
* Heme biosynthesis, plants and bacteria, glutamate => heme (M00121)
* Biotin biosynthesis, pimeloyl-ACP/CoA => biotin (M00123)
* Assimilatory sulfate reduction, sulfate => H2S (M00176)
* Cytochrome bc1 complex respiratory unit (M00151)
* Cytochrome c oxidase, prokaryotes (M00155)
* UDP-Glc biosynthesis, Glc => UDP-Glc (M00549)
* Galactonate degradation, De Ley-Doudoroff pathway, galactonate => glycerate-3P (M00552)
* Glycine cleavage system (M00621)
* Cytochrome o ubiquinol oxidase (M00417)
* Isoleucine biosynthesis, threonine => 2-oxobutanoate => isoleucine (M00570)
* Pimeloyl-ACP biosynthesis, BioC-BioH pathway, malonyl-ACP => pimeloyl-ACP (M00572)
* F-type ATPase, prokaryotes and chloroplasts (M00157)
* Phosphate acetyltransferase-acetate kinase pathway, acetyl-CoA => acetate (M00579)
* Leucine biosynthesis, 2-oxoisovalerate => 2-oxoisocaproate (M00432)
* Fatty acid biosynthesis, initiation (M00082)
* Fatty acid biosynthesis, elongation (M00083)
* CAM (Crassulacean acid metabolism), dark (M00168)
* Pyruvate oxidation, pyruvate => acetyl-CoA (M00307)
* beta-Oxidation (M00087)
* Phosphatidylethanolamine (PE) biosynthesis, PA => PS => PE (M00093)
* Siroheme biosynthesis, glutamyl-tRNA => siroheme (M00846)
* dTDP-L-Rha biosynthesis, Glc-1P => dTDP-L-Rha (M00793)
* Arginine biosynthesis, glutamate => acetylcitrulline => arginine (M00845)
* Lipoic acid biosynthesis, plants and bacteria, octanoyl-ACP => dihydrolipoyl-E2/H (M00881)
* Pyrimidine deoxyribonucleotide biosynthesis, UDP => dTTP (M00938)
* Proline degradation, proline => glutamate (M00970)
* UDP-GlcNAc biosynthesis, prokaryotes, Fru-6P => UDP-GlcNAc (M00909)
* Adenine ribonucleotide degradation, AMP => Urate (M00958)
* UDP-MurNAc biosynthesis, Fru-6P => UDP-MurNAc (M00995)
* UDP-GalNAcA biosynthesis, UDP-GlcNAc => UDP-GalNAcA (M01036)
* PreQ1 biosynthesis, GTP => 7-Aminomethyl-7-deazaguanine (M00988)
* UDP-GlcA/GalA biosynthesis, UDP-Glc => UDP-GlcA => UDP-GalA (M00999)
* GDP-D-Rha4N biosynthesis, Fru-6P => GDP-D-Rha4N (M01006)
* UDP-MurNAc biosynthesis, anhMurNAc => UDP-MurNAc (M00996)
* Methylcitrate cycle (M00982)
* GDP-Man biosynthesis, Fru-6P => GDP-Man (M01000)
* GDP-6-deoxy-Tal biosynthesis, GDP-Man => GDP-6-deoxy-Tal (M01019)
